One subsystem of ModelinRefCondition_glx_c (bgoli/cbmpy-dev), a genome-scale metabolic model of an organism or community that the file does not name: 7 reactions.
The model file names no subsystems; reactions are grouped by the subsystem or pathway that their identifiers have in BiGG, VMH, KEGG or MetaCyc, so a group may be only a fragment of its pathway.

- NADP+ + Isocitrate => CO2 + NADPH + 2-Oxoglutarate in the cytosol. isocitrate dehydrogenase (NADP), no gene assigned.
- 2-Oxoglutarate + H+ => CO2 + Succinic semialdehyde in the cytosol. 2 oxoglutarate decarboxylase (EC 4.1.1.71), no gene assigned.
- Succinate [cytosol] + FAD [cytosol] <=> FADH2 [extracellular space] + Fumarate [cytosol]. Succinate dehydrogenase (EC 1.3.5.1), no gene assigned.
- H2O + Fumarate <=> L-Malate in the cytosol. fumarase (EC 4.2.1.2), no gene assigned.
- NAD+ + L-Malate <=> H+ + NADH + Oxaloacetate in the cytosol. malate dehydrogenase (EC 1.1.1.299, 1.1.1.37), no gene assigned.
- H2O + Acetyl-CoA + Oxaloacetate => H+ + CoA + Citrate in the cytosol. citrate synthase (EC 2.3.3.1, 2.3.3.16, 2.3.3.3), no gene assigned.
- ATP + CoA + Succinate <=> ADP + Phosphate + Succinyl-CoA in the cytosol. succinyl-CoA synthetase (ADP-forming) (EC 6.2.1.5), no gene assigned.

Subsystem: Citric Acid Cycle